SRR9205751.asm1 (Gibbons-Lab/2021_microbiome_course_data): Aromatic Compound degradation
Organism: an organism or community that the file does not name
6 reactions and 3 genes.
The model file names no subsystems; reactions are grouped by the subsystem or pathway that their identifiers have in BiGG, VMH, KEGG or MetaCyc, so a group may be only a fragment of its pathway.

reaction | equation | compartment | EC | gene rule | PMID
Benzoate CoA ligase | ATP + Benzoate + CoA + 4 H+ => AMP + Benzoyl-CoA + Diphosphate | cytosol | 6.2.1.25 | k141_38_269 | -
Benzoylsuccinyl-CoA thiolase | CoA + 4 H+ + O-Succinylbenzoyl-CoA <=> Benzoyl-CoA + Succinyl-CoA | cytosol | - | - | -
Succinyl:benzoate CoA transferase | Benzoate + 4 H+ + Succinyl-CoA <=> Benzoyl-CoA + Succinate | cytosol | - | k141_90_205 | -
Succinyl:4-hydroxybenzoate CoA transferase | 4-Hydroxybenzoate + Succinyl-CoA <=> 4 hydroxybenoyl CoA + Succinate | cytosol | - | k141_90_205 | -
4-hydroxybenzoate--coenzyme A ligase | 4-Hydroxybenzoate + ATP + CoA => 4 hydroxybenoyl CoA + AMP + Diphosphate | cytosol | 6.2.1.27 | k141_38_269 | -
2-[hydroxy(phenyl)methyl]-succinyl-CoA dehydrogenase | (Hydroxymethylphenyl)succinyl-CoA + NAD+ <=> H+ + NADH + O-Succinylbenzoyl-CoA | cytosol | - | k141_90_244 | -

Genes: k141_38_269, k141_90_244, k141_90_205